Reactions with no subsystem in [Eubacterium] sp. CAG:180 (metagenomic species pangenome msp_0271) (part 1 of 2)
Subsystem of Gut microbiome atlas model msp_0271, a genome-scale metabolic model of [Eubacterium] sp. CAG:180 (metagenomic species pangenome msp_0271). It holds 379 reactions.

1. NADH:hydrogen-peroxide oxidoreductase, EC 1.11.1.1
   NADH + H2O2 + H+ → 2 H2O + NAD  (cytosol)

2. Triphosphate phosphohydrolase, EC 3.6.1.25, 3.6.1.1
   Phosphate + PPi → H2O + Triphosphate  (cytosol)

3. adenylate kinase (Inorganic triphosphate), EC 2.7.4.3
   AMP + H+ + Triphosphate ⇌ ADP + PPi  (cytosol)

4. Adenosine 3',5'-bisphosphate 3'(2')-phosphohydrolase, EC 3.1.3.7
   H2O + Adenosine 3-5-bisphosphate → Phosphate + AMP + H+  (cytosol)

5. S-Adenosyl-L-homocysteine aminohydrolase, EC 3.5.4.28
   NH3 + S-Inosyl-L-homocysteine → H2O + S-Adenosyl-homocysteine + H+  (cytosol)

6. uroporphyrinogen methyltransferase, EC 2.1.1.107
   2 S-Adenosyl-L-methionine + UroporphyrinogenIII ⇌ 2 S-Adenosyl-homocysteine + 4 H+ + Sirohydrochlorin  (cytosol)

7. sirohydrochlorin ferrochelatase
   Fe2+ + Sirohydrochlorin ⇌ 2 H+ + Siroheme  (cytosol)

8. Biomass_Bacteria
   54.613 H2O + 59.98 ATP + 0.001787 NAD + 4.5e-05 NADH + 0.000335 NADPH + 0.000112 NADP + 0.000168 CoA + 0.01128 NH3 + 0.000223 FAD + 0.000223 Pyridoxal phosphate + 0.000223 S-Adenosyl-L-methionine + 0.000279 Acetyl-CoA + 0.2557 L-Glutamate + 0.000223 Heme + 0.003008 Mn2+ + 0.5953 Glycine + 0.003008 Zn2+ + 0.4991 L-Alanine + 0.2091 GTP + 0.3334 L-Lysine + 0.2342 L-Aspartate + 0.000223 GSH + 0.00376 Sulfate + 0.2874 L-Arginine + 0.1298 CTP + 0.2557 L-Glutamine + 0.2097 L-Serine + 0.000223 TPP + 0.003008 Cu2+ + 0.1493 L-Methionine + 0.1401 UTP + 0.004512 Ca2+ + 0.05523 L-Tryptophan + 0.18 L-Phenylalanine + 0.134 L-Tyrosine + 3.1e-05 Malonyl-CoA + 9.8e-05 Succinyl-CoA + 0.08899 L-Cysteine + 0.000223 Tetrahydrofolate + 0.004512 Cl- + 0.4378 L-Leucine + 0.02481 dATP + 0.03327 Putrescine + 0.0921 L-Histidine + 0.000223 5-10-Methylenetetrahydrofolate + 0.2148 L-Proline + 0.2342 L-Asparagine + 0.003008 Co2+ + 0.4119 L-Valine + 0.2465 L-Threonine + 0.000223 10-Formyltetrahydrofolate + 0.000223 Chorismate + 0.000223 Riboflavin + 0.02561 dGTP + 0.007519 Mg + 0.006744 Spermidine + 0.2823 L-Isoleucine + 0.000223 5-Methyltetrahydrofolate + 0.02561 dCTP + 0.02481 TTP + 0.000223 Siroheme + 5.5e-05 Bactoprenyl diphosphate + 0.006767 Fe2+ + 0.006767 fe3 + 0.001345 two linked disacharide tripeptide murein units (uncrosslinked, middle of chain) + 0.000605 two disacharide linked murein units, tripeptide crosslinked tetrapeptide (A2pm->D-ala) (middle of chain) + 0.005381 two linked disacharide tetrapeptide murein units (uncrosslinked, middle of chain) + 0.005448 two disacharide linked murein units, tetrapeptide corsslinked tetrapeptide (A2pm->D-ala) (middle of chain) + 0.000673 three disacharide linked murein units (tetrapeptide crosslinked tetrapeptide (A2pm->D-ala) & tetrapeptide corsslinked tetrapeptide (A2pm->D-ala)) (middle of chain) → 59.81 ADP + 58.8062 Phosphate + 0.7498 PPi + 59.81 H+ + Biomass  (cytosol)

9. D-Mannose-6-phosphate ketol-isomerase, EC 5.3.1.8
   D-mannose-6-phosphate ⇌ D-fructose-6-phosphate  (cytosol)

10. CTP:D-fructose-6-phosphate 1-phosphotransferase, EC 2.7.1.11
   CTP + D-fructose-6-phosphate → CDP + D-fructose-1,6-bisphosphate  (cytosol)

11. CTP:pyruvate O2-phosphotransferase, EC 2.7.1.40
   Phosphoenolpyruvate + CDP → Pyruvate + CTP  (cytosol)

12. Cystathionine L-homocysteine-lyase (deaminating), EC 4.4.1.8
   H2O + Cystathionine ⇌ NH3 + Pyruvate + Homocysteine  (cytosol)

13. 2-Acetolactate pyruvate-lyase (carboxylating), EC 2.2.1.6
   TPP + ALCTT ⇌ Pyruvate + 2-Hydroxyethyl-ThPP  (cytosol)

14. rxn05938, EC 1.2.7.1
   CoA + Pyruvate + Oxidizedferredoxin → CO2 + Acetyl-CoA + H+ + Reducedferredoxin  (cytosol)

15. Acetyl-CoA:maltose O-acetyltransferase, EC 2.3.1.79
   Acetyl-CoA + Maltose → CoA + Acetyl-maltose  (cytosol)

16. Acetyl-CoA:kanamycin-B N6'-acetyltransferase, EC 2.3.1.82
   Acetyl-CoA + Bekanamycin → CoA + H+ + N6'-Acetylkanamycin-B  (cytosol)

17. Acetyl-CoA:chloramphenicol O3-acetyltransferase, EC 2.3.1.28
   Acetyl-CoA + Chloramphenicol → CoA + Chloramphenicol 3-acetate  (cytosol)

18. Acyl-CoA:beta-D-galactoside 6-acetyltransferase, EC 2.3.1.18
   Acetyl-CoA + beta-D-Galactoside → CoA + 6-Acetyl-beta-D-galactoside  (cytosol)

19. Acetyl-CoA:carbon-dioxide ligase (ADP-forming), EC 6.4.1.2
   Acetyl-CoA + Carboxybiotin-carboxyl-carrier protein → Malonyl-CoA + Holo-[carboxylase]  (cytosol)

20. D-glucose O-acetyltransferase, EC 2.3.1.79
   Acetyl-CoA + D-Glucose → CoA + 6-Acetyl-D-glucose  (cytosol)

21. Acetyl-CoA:histone acetyltransferase, EC 2.3.1.48
   Acetyl-CoA + Histone-L-lysine → CoA + Acetylhistone  (cytosol)

22. 2-oxoglutarate synthase (rev), EC 1.2.7.3
   CO2 + H+ + Succinyl-CoA + Reducedferredoxin ⇌ CoA + 2-Oxoglutarate + Oxidizedferredoxin  (cytosol)

23. 4-Hydroxy-L-glutamate:2-oxoglutarate aminotransferase, EC 2.6.1.23, 2.6.1.1
   2-Oxoglutarate + 4-Hydroxy-L-glutamate ⇌ L-Glutamate + 4-Hydroxy-2-oxoglutarate  (cytosol)

24. 10-Formyltetrahydrofolate:L-glutamate ligase (ADP-forming), EC 6.3.2.12, 6.3.2.17
   ATP + L-Glutamate + 10-Formyltetrahydrofolate → ADP + Phosphate + H+ + 10-Formyl-THF-L-glutamate  (cytosol)

25. 10-Formyltetrahydrofolyl L-glutamate:L-glutamate gamma-ligase, EC 6.3.2.17
   ATP + L-Glutamate + 10-Formyl-THF-L-glutamate → ADP + Phosphate + H+ + 10-Formyl-THF-polyglutamate  (cytosol)

26. D-Lysine:2-oxoglutarate aminotransferase, EC 2.6.1.21
   2-Oxoglutarate + D-Lysine ⇌ L-Glutamate + 2-Oxo-6-aminocaproate  (cytosol)

27. Oxalosuccinate:NADP+ oxidoreductase (decarboxylating), EC 1.1.1.42
   NADPH + CO2 + 2-Oxoglutarate → NADP + 2 H+ + Oxalosuccinate  (cytosol)

28. rxn11732, EC 1.1.1.95
   NADH + 2-Oxoglutarate + H+ → NAD + 2-Hydroxyglutarate  (cytosol)

29. Reduced ferredoxin:H+ oxidoreductase, EC 1.12.7.2
   2 Oxidizedferredoxin + H2 → 2 H+ + 2 Reducedferredoxin  (cytosol)

30. 2-oxobutanoate:ferredoxin 2-oxidoreductase (CoA-propionylating), EC 1.2.7.1, 1.2.7.2
   CoA + 2-Oxobutyrate + Oxidizedferredoxin ⇌ CO2 + H+ + Propionyl-CoA + Reducedferredoxin  (cytosol)

31. 3-(indol-3-yl)pyruvate:ferredoxin oxidoreductase, EC 1.2.7.8
   CO2 + H+ + S-2-(Indol-3-yl)acetyl-CoA + Reducedferredoxin → CoA + Indolepyruvate + Oxidizedferredoxin  (cytosol)

32. Phosphoenolpyruvate:protein-L-histidine N-pros-phosphotransferase, EC 2.7.3.9
   Pyruvate + H+ + Protein N-pros-phosphohistidine → Phosphoenolpyruvate + Protein histidine  (cytosol)

33. UTP:pyruvate O2-phosphotransferase, EC 2.7.1.40
   UDP + Phosphoenolpyruvate → Pyruvate + UTP  (cytosol)

34. PDH2, EC 1.2.7.1
   CoA + Pyruvate + FMN + H+ → CO2 + Acetyl-CoA + FMNH2  (cytosol)

35. TMDSf, EC 2.1.1.45
   5-10-Methylenetetrahydrofolate + dUMP + FMNH2 ⇌ FMN + Tetrahydrofolate + dTMP  (cytosol)

36. rxn90004, EC 2.7.1.40
   Pyruvate + dCTP ⇌ Phosphoenolpyruvate + dCDP  (cytosol)

37. ITP:pyruvate O2-phosphotransferase, EC 2.7.1.40
   Phosphoenolpyruvate + IDP → Pyruvate + ITP  (cytosol)

38. rxn90005, EC 2.7.1.40
   Pyruvate + TTP ⇌ Phosphoenolpyruvate + dTDP  (cytosol)

39. ITP:D-fructose-6-phosphate 1-phosphotransferase, EC 2.7.1.11
   ITP + D-fructose-6-phosphate → IDP + D-fructose-1,6-bisphosphate  (cytosol)

40. adentylate kinase (ITP), EC 2.7.4.3
   AMP + ITP ⇌ ADP + IDP  (cytosol)

41. ITP:Sedoheptulose 7-phosphate 1-phosphotransferase, EC 2.7.1.11
   ITP + Sedoheptulose7-phosphate → IDP + Sedoheptulose 1,7-bisphosphate  (cytosol)

42. UTP:D-fructose-6-phosphate 1-phosphotransferase, EC 2.7.1.11
   UTP + D-fructose-6-phosphate → UDP + D-fructose-1,6-bisphosphate  (cytosol)

43. UTP:Sedoheptulose 7-phosphate 1-phosphotransferase, EC 2.7.1.11
   UTP + Sedoheptulose7-phosphate → UDP + Sedoheptulose 1,7-bisphosphate  (cytosol)

44. UDP-N-acetylglucosamine diphosphorylase, EC 2.7.7.23
   UTP + N-Acetyl-D-glucosamine1-phosphate ⇌ PPi + UDP-N-acetyl-D-galactosamine  (cytosol)

45. UDP-N-acetyl-D-galactosamine:D-glucuronyl-N-acetyl-1,3-beta-D-, EC 2.4.1.175
   UDP-N-acetyl-D-galactosamine + D-Glucuronyl-N-acetyl-1,3-beta-D-galactosaminylproteoglycan ⇌ UDP + N-Acetyl-beta-D-galactosaminyl-1,4-beta-D-glucuronyl-N-acetyl-1,3- beta-D-galactosaminylproteoglycan  (cytosol)

46. (S)-2-Aceto-2-hydroxybutanoate pyruvate-lyase (carboxylating), EC 2.2.1.6
   2-Oxobutyrate + 2-Hydroxyethyl-ThPP → TPP + 2-Aceto-2-hydroxybutanoate  (cytosol)

47. D-xylulose-5-phosphate:thiamin diphosphate, EC 2.2.1.1, 2.2.1.3
   TPP + D-Xylulose5-phosphate ⇌ Glyceraldehyde3-phosphate + 2-(1,2-Dihydroxyethyl)-TPP  (cytosol)

48. D-Sedoheptulose-7-phosphate:thiamin diphosphate, EC 2.2.1.1
   TPP + Sedoheptulose7-phosphate ⇌ ribose-5-phosphate + 2-(1,2-Dihydroxyethyl)-TPP  (cytosol)

49. CTP:Sedoheptulose 7-phosphate 1-phosphotransferase, EC 2.7.1.11
   CTP + Sedoheptulose7-phosphate → CDP + Sedoheptulose 1,7-bisphosphate  (cytosol)

50. CDP-diacylglycerol synthetase (n-C12:0), EC 2.7.7.41
   CTP + 1,2-didodecanoyl-sn-glycerol 3-phosphate ⇌ PPi + CDP-1,2-didodecanoylglycerol  (cytosol)

51. Phosphatidylglycerol synthase (n-C12:0), EC 2.7.8.5
   Glycerol-3-phosphate + CDP-1,2-didodecanoylglycerol ⇌ CMP + Phosphatidylglycerophosphate didodecanoyl  (cytosol)

52. CDP-diacylglycerol synthetase (n-C14:0), EC 2.7.7.41
   CTP + 1,2-ditetradecanoyl-sn-glycerol 3-phosphate ⇌ PPi + CDP-1,2-ditetradecanoylglycerol  (cytosol)

53. Phosphatidylglycerol synthase (n-C14:0), EC 2.7.8.5
   Glycerol-3-phosphate + CDP-1,2-ditetradecanoylglycerol ⇌ CMP + Phosphatidylglycerophosphate ditetradecanoyl  (cytosol)

54. CDP-diacylglycerol synthetase (n-C14:1), EC 2.7.7.41
   CTP + 1,2-ditetradec-7-enoyl-sn-glycerol 3-phosphate ⇌ PPi + CDP-1,2-ditetradec-7-enoylglycerol  (cytosol)

55. Phosphatidylglycerol synthase (n-C14:1), EC 2.7.8.5
   Glycerol-3-phosphate + CDP-1,2-ditetradec-7-enoylglycerol ⇌ CMP + Phosphatidylglycerophosphate ditetradec-7-enoyl  (cytosol)

56. CDP-diacylglycerol synthetase (n-C16:0), EC 2.7.7.41
   CTP + 1,2-dihexadecanoyl-sn-glycerol 3-phosphate ⇌ PPi + CDP-1,2-dihexadecanoylglycerol  (cytosol)

57. Phosphatidylglycerol synthase (n-C16:0), EC 2.7.8.5
   Glycerol-3-phosphate + CDP-1,2-dihexadecanoylglycerol → CMP + Phosphatidylglycerophosphate dihexadecanoyl  (cytosol)

58. CDP-diacylglycerol synthetase (n-C16:1), EC 2.7.7.41
   CTP + 1,2-dihexadec-9-enoyl-sn-glycerol 3-phosphate ⇌ PPi + CDP-1,2-dihexadec-9-enoylglycerol  (cytosol)

59. Phosphatidylglycerol synthase (n-C16:1), EC 2.7.8.5
   Glycerol-3-phosphate + CDP-1,2-dihexadec-9-enoylglycerol ⇌ CMP + Phosphatidylglycerophosphate dihexadec-9-enoyl  (cytosol)

60. CDP-diacylglycerol synthetase (n-C18:0), EC 2.7.7.41
   CTP + 1,2-dioctadecanoyl-sn-glycerol 3-phosphate ⇌ PPi + CDP-1,2-dioctadecanoylglycerol  (cytosol)

61. Phosphatidylglycerol synthase (n-C18:0), EC 2.7.8.5
   Glycerol-3-phosphate + CDP-1,2-dioctadecanoylglycerol ⇌ CMP + Phosphatidylglycerophosphate dioctadecanoyl  (cytosol)

62. CDP-diacylglycerol synthetase (n-C18:1), EC 2.7.7.41
   CTP + 1,2-dioctadec-11-enoyl-sn-glycerol 3-phosphate ⇌ PPi + CDP-1,2-dioctadec-11-enoylglycerol  (cytosol)

63. Phosphatidylglycerol synthase (n-C18:1), EC 2.7.8.5
   Glycerol-3-phosphate + CDP-1,2-dioctadec-11-enoylglycerol ⇌ CMP + Phosphatidylglycerophosphate dioctadec-11-enoyl  (cytosol)

64. ribonucleoside-triphosphate reductase (CTP) (flavodoxin)
   CTP + flavodoxin (reduced) ⇌ H2O + dCTP + flavodoxin (oxidized)  (cytosol)

65. flavodoxin reductase (NADPH), EC 1.18.1.2
   NADPH + H+ + flavodoxin (oxidized) ⇌ NADP + flavodoxin (reduced)  (cytosol)

66. ribonucleoside-triphosphate reductase (ATP) (flavodoxin)
   ATP + flavodoxin (reduced) ⇌ H2O + dATP + flavodoxin (oxidized)  (cytosol)

67. rxn90003, EC 2.7.2.3
   H+ + dATP + 3-Phosphoglycerate ⇌ dADP + 1,3-Bisphospho-D-glycerate  (cytosol)

68. rxn90002, EC 2.7.2.3
   H+ + 3-Phosphoglycerate + dGTP ⇌ 1,3-Bisphospho-D-glycerate + dGDP  (cytosol)

69. mevalonate kinase (ctp), EC 2.7.1.36
   CTP + Mevalonic acid → CDP + 5-phosphomevalonate  (cytosol)

70. phosphopantothenate-cysteine ligase, EC 6.3.2.5
   CTP + L-Cysteine + 4-phosphopantothenate → Phosphate + H+ + CDP + (R)-4'-Phosphopantothenoyl-L-cysteine  (cytosol)

71. isoheptadecanoyl-phosphatidate cytidylyltransferase, EC 2.7.7.41
   CTP + 1,2-diisoheptadecanoyl-sn-glycerol 3-phosphate ⇌ PPi + CDP-1,2-diisoheptadecanoylglycerol  (cytosol)

72. isoheptadecanoyl-CDPdiacylglycerol:sn-glycerol-3-phosphate 3-phosphatidyltransferase, EC 2.7.8.5
   Glycerol-3-phosphate + CDP-1,2-diisoheptadecanoylglycerol → CMP + Diisoheptadecanoylphosphatidylglycerophosphate  (cytosol)

73. anteisoheptadecanoyl-phosphatidate cytidylyltransferase, EC 2.7.7.41
   CTP + 1,2-dianteisoheptadecanoyl-sn-glycerol 3-phosphate ⇌ PPi + CDP-1,2-dianteisoheptadecanoylglycerol  (cytosol)

74. anteisoheptadecanoyl-CDPdiacylglycerol:sn-glycerol-3-phosphate 3-phosphatidyltransferase, EC 2.7.8.5
   Glycerol-3-phosphate + CDP-1,2-dianteisoheptadecanoylglycerol → CMP + Dianteisoheptadecanoylphosphatidylglycerophosphate  (cytosol)

75. isotetradecanoyl-phosphatidate cytidylyltransferase, EC 2.7.7.41
   CTP + 1,2-diisotetradecanoyl-sn-glycerol 3-phosphate ⇌ PPi + CDP-1,2-diisotetradecanoylglycerol  (cytosol)

76. isotetradecanoyl-CDPdiacylglycerol:sn-glycerol-3-phosphate 3-phosphatidyltransferase, EC 2.7.8.5
   Glycerol-3-phosphate + CDP-1,2-diisotetradecanoylglycerol → CMP + Diisotetradecanoylphosphatidylglycerophosphate  (cytosol)

77. isopentadecanoyl-phosphatidate cytidylyltransferase, EC 2.7.7.41
   CTP + 1,2-diisopentadecanoyl-sn-glycerol 3-phosphate ⇌ PPi + CDP-1,2-diisopentadecanoylglycerol  (cytosol)

78. isopentadecanoyl-CDPdiacylglycerol:sn-glycerol-3-phosphate 3-phosphatidyltransferase, EC 2.7.8.5
   Glycerol-3-phosphate + CDP-1,2-diisopentadecanoylglycerol → CMP + Diisopentadecanoylphosphatidylglycerophosphate  (cytosol)

79. anteisopentadecanoyl-phosphatidate cytidylyltransferase, EC 2.7.7.41
   CTP + 1,2-dianteisopentadecanoyl-sn-glycerol 3-phosphate ⇌ PPi + CDP-1,2-dianteisopentadecanoylglycerol  (cytosol)

80. anteisopentadecanoyl-CDPdiacylglycerol:sn-glycerol-3-phosphate 3-phosphatidyltransferase, EC 2.7.8.5
   Glycerol-3-phosphate + CDP-1,2-dianteisopentadecanoylglycerol → CMP + Dianteisopentadecanoylphosphatidylglycerophosphate  (cytosol)

81. isohexadecanoyl-phosphatidate cytidylyltransferase, EC 2.7.7.41
   CTP + 1,2-diisohexadecanoyl-sn-glycerol 3-phosphate ⇌ PPi + CDP-1,2-diisohexadecanoylglycerol  (cytosol)

82. isohexadecanoyl-CDPdiacylglycerol:sn-glycerol-3-phosphate 3-phosphatidyltransferase, EC 2.7.8.5
   Glycerol-3-phosphate + CDP-1,2-diisohexadecanoylglycerol → CMP + Diisohexadecanoylphosphatidylglycerophosphate  (cytosol)

83. D-Glucose-6-phosphate ketol-isomerase, EC 5.3.1.9
   D-glucose-6-phosphate ⇌ D-fructose-6-phosphate  (cytosol)

84. trans-1,2-dihydrobenzene-1,2-diol:NADP+ oxidoreductase, EC 1.3.1.20
   NADP + trans-1,2-Dihydrobenzene-1,2-diol → NADPH + H+ + Catechol  (cytosol)

85. 6-Phospho-beta-D-glucosyl-(1,4)-D-gluxose glucohydrolase, EC 3.2.1.86
   H2O + cellobiose 6-phoshate → D-Glucose + D-glucose-6-phosphate  (cytosol)

86. xylose isomerase, EC 5.3.1.5
   D-Glucose ⇌ D-Fructose  (cytosol)

87. ATP:D-fructose 6-phosphotransferase, EC 2.7.1.1, 2.7.1.4
   ATP + D-Fructose → ADP + D-fructose-6-phosphate  (cytosol)

88. Amylomaltase (maltohexaose), EC 2.4.1.25
   Maltose + Maltohexaose ⇌ D-Glucose + Maltoheptaose  (cytosol)

89. Glucokinase, EC 2.7.1.2
   ATP + D-Glucose → ADP + beta-D-Glucose 6-phosphate  (cytosol)

90. beta-glucosidase (methyl-alpha-D-glucoside), EC 3.2.1.21
   H2O + alpha-Methyl-D-glucoside ⇌ D-Glucose + Methanol  (cytosol)

91. beta-glucosidase, EC 3.2.1.21
   H2O + beta-Methylglucoside ⇌ D-Glucose + Methanol  (cytosol)

92. Glycerophosphodiester glycerophosphohydrolase, EC 3.1.4.46
   H2O + Glycerophosphodiester → Alcohol + Glycerol-3-phosphate  (cytosol)

93. thiol-containing-reductant:hydroperoxide oxidoreductase, EC 1.11.1.15
   H2O + Alcohol + R-S-S-R → 2 RSH + ROOH  (cytosol)

94. thiol-containing-reductant:hydroperoxide oxidoreductase, EC 1.11.1.15
   2 RSH + ROOH ⇌ H2O + ROH + R-S-S-R  (cytosol)

95. G3POA_BS, EC 2.3.1.15
   Glycerol-3-phosphate + 0.1 Palmitoyl-CoA + 0.03 strcoa + 0.03 Myristoyl-CoA + 0.07 fa11coa + 0.17 fa12coa + 0.01 fa1coa + 0.2 fa3coa + 0.34 fa4coa + 0.05 fa6coa ⇌ CoA + 0.01 1ag3p_BS  (cytosol)

96. glycerol-3-phosphate O-acyltransferase, EC 2.3.1.15
   Glycerol-3-phosphate + 0.1 Palmitoyl-CoA + 0.03 strcoa + 0.03 Myristoyl-CoA + 0.07 Iso-C17:0 CoA + 0.17 Anteiso-C17:0 CoA + 0.01 Iso-C14:0 CoA + 0.2 Iso-C15:0 CoA + 0.34 Anteiso-C15:0 CoA + 0.05 Iso-C16:0 CoA ⇌ CoA + 0.01 1ag3p_BS  (cytosol)

97. glycerol-3-phosphate acyltransferase (C12:0), EC 2.3.1.15
   Glycerol-3-phosphate + Dodecanoyl-ACP → ACP + 1-dodecanoyl-sn-glycerol 3-phosphate  (cytosol)

98. tetradecanoyl-ACP:[acyl-carrier-protein] transferase, EC 2.3.1.1
   CoA + Myristoyl-ACP ⇌ Myristoyl-CoA + ACP  (cytosol)

99. myristoyl-glycerol-3-phosphate O-acyltransferase, EC 2.3.1.15
   Glycerol-3-phosphate + Myristoyl-CoA → CoA + 1-tetradecanoyl-sn-glycerol 3-phosphate  (cytosol)

100. 1-tetradecanoyl-sn-glycerol 3-phosphate O-acyltransferase (n-C14:0), EC 2.3.1.51
   Myristoyl-ACP + 1-tetradecanoyl-sn-glycerol 3-phosphate → ACP + 1,2-ditetradecanoyl-sn-glycerol 3-phosphate  (cytosol)

101. 1-tetradec-7-enoyl-sn-glycerol 3-phosphate O-acyltransferase (n-C14:1), EC 2.3.1.51
   Tetradecenoyl-ACP + 1-tetradec-7-enoyl-sn-glycerol 3-phosphate ⇌ ACP + 1,2-ditetradec-7-enoyl-sn-glycerol 3-phosphate  (cytosol)

102. 1-octadec-7-enoyl-sn-glycerol 3-phosphate O-acyltransferase (n-C18:1), EC 2.3.1.51
   Octadecenoyl-ACP + 1-octadec-11-enoyl-sn-glycerol 3-phosphate ⇌ ACP + 1,2-dioctadec-11-enoyl-sn-glycerol 3-phosphate  (cytosol)

103. glycerol-3-phosphate acyltransferase (C14:1), EC 2.3.1.15
   Glycerol-3-phosphate + Tetradecenoyl-ACP ⇌ ACP + 1-tetradec-7-enoyl-sn-glycerol 3-phosphate  (cytosol)

104. glycerol-3-phosphate acyltransferase (C18:1), EC 2.3.1.15
   Glycerol-3-phosphate + Octadecenoyl-ACP ⇌ ACP + 1-octadec-11-enoyl-sn-glycerol 3-phosphate  (cytosol)

105. Lysophospholipase L1 (2-acylglycerophosphotidate, n-C18:1) (periplasm), EC 3.1.1.5
   H2O + 1-octadec-11-enoyl-sn-glycerol 3-phosphate → H+ + Glycerol-3-phosphate + octadecenoate  (cytosol)

106. glycerol-3-phosphate acyltransferase (C14:0), EC 2.3.1.15
   Glycerol-3-phosphate + Myristoyl-ACP → ACP + 1-tetradecanoyl-sn-glycerol 3-phosphate  (cytosol)

107. Lysophospholipase L1 (2-acylglycerophosphotidate, n-C14:0) (periplasm), EC 3.1.1.5
   H2O + 1-tetradecanoyl-sn-glycerol 3-phosphate → H+ + Glycerol-3-phosphate + Myristic acid  (cytosol)

108. glycerol-3-phosphate acyltransferase (C16:0), EC 2.3.1.15
   Glycerol-3-phosphate + Palmitoyl-ACP → ACP + 1-hexadecanoyl-sn-glycerol 3-phosphate  (cytosol)

109. 1-hexadecanoyl-sn-glycerol 3-phosphate O-acyltransferase (n-C16:0), EC 2.3.1.51
   Palmitoyl-ACP + 1-hexadecanoyl-sn-glycerol 3-phosphate → ACP + 1,2-dihexadecanoyl-sn-glycerol 3-phosphate  (cytosol)

110. Lysophospholipase L1 (2-acylglycerophosphotidate, n-C16:0) (periplasm), EC 3.1.1.5
   H2O + 1-hexadecanoyl-sn-glycerol 3-phosphate → H+ + Glycerol-3-phosphate + Palmitate  (cytosol)

111. glycerol-3-phosphate acyltransferase (C16:1), EC 2.3.1.15
   Glycerol-3-phosphate + Hexadecenoyl-ACP → ACP + 1-hexadec-9-enoyl-sn-glycerol 3-phosphate  (cytosol)

112. 1-hexadec-7-enoyl-sn-glycerol 3-phosphate O-acyltransferase (n-C16:1), EC 2.3.1.51
   Hexadecenoyl-ACP + 1-hexadec-9-enoyl-sn-glycerol 3-phosphate → ACP + 1,2-dihexadec-9-enoyl-sn-glycerol 3-phosphate  (cytosol)

113. Lysophospholipase L1 (2-acylglycerophosphotidate, n-C16:1) (periplasm), EC 3.1.1.5
   H2O + 1-hexadec-9-enoyl-sn-glycerol 3-phosphate → H+ + Glycerol-3-phosphate + hexadecenoate  (cytosol)

114. glycerol-3-phosphate acyltransferase (C18:0), EC 2.3.1.15
   Glycerol-3-phosphate + Octadecanoyl-ACP → ACP + 1-octadecanoyl-sn-glycerol 3-phosphate  (cytosol)

115. 1-octadecanoyl-sn-glycerol 3-phosphate O-acyltransferase (n-C18:0), EC 2.3.1.51
   Octadecanoyl-ACP + 1-octadecanoyl-sn-glycerol 3-phosphate → ACP + 1,2-dioctadecanoyl-sn-glycerol 3-phosphate  (cytosol)

116. Lysophospholipase L1 (2-acylglycerophosphotidate, n-C18:0) (periplasm), EC 3.1.1.5
   H2O + 1-octadecanoyl-sn-glycerol 3-phosphate → H+ + Glycerol-3-phosphate + ocdca  (cytosol)

117. palmitoyl-glycerol-3-phosphate O-acyltransferase, EC 2.3.1.15
   Glycerol-3-phosphate + Palmitoyl-CoA → CoA + 1-hexadecanoyl-sn-glycerol 3-phosphate  (cytosol)

118. palmitoyl-1-acylglycerol-3-phosphate O-acyltransferase, EC 2.3.1.51
   Palmitoyl-CoA + 1-hexadecanoyl-sn-glycerol 3-phosphate → CoA + 1,2-dihexadecanoyl-sn-glycerol 3-phosphate  (cytosol)

119. isoheptadecanoyl-glycerol-3-phosphate O-acyltransferase, EC 2.3.1.15
   Glycerol-3-phosphate + fa11coa → CoA + 1-isoheptadecanoyl-sn-glycerol 3-phosphate  (cytosol)

120. isoheptadecanoyl-1-acylglycerol-3-phosphate O-acyltransferase, EC 2.3.1.51
   fa11coa + 1-isoheptadecanoyl-sn-glycerol 3-phosphate → CoA + 1,2-diisoheptadecanoyl-sn-glycerol 3-phosphate  (cytosol)

121. anteisoheptadecanoyl-glycerol-3-phosphate O-acyltransferase, EC 2.3.1.15
   Glycerol-3-phosphate + fa12coa → CoA + 1-anteisoheptadecanoyl-sn-glycerol 3-phosphate  (cytosol)

122. anteisoheptadecanoyl-1-acylglycerol-3-phosphate O-acyltransferase, EC 2.3.1.51
   fa12coa + 1-anteisoheptadecanoyl-sn-glycerol 3-phosphate → CoA + 1,2-dianteisoheptadecanoyl-sn-glycerol 3-phosphate  (cytosol)

123. isotetradecanoyl-glycerol-3-phosphate O-acyltransferase, EC 2.3.1.15
   Glycerol-3-phosphate + fa1coa → CoA + 1-isotetradecanoyl-sn-glycerol 3-phosphate  (cytosol)

124. isotetradecanoyl-1-acylglycerol-3-phosphate O-acyltransferase, EC 2.3.1.51
   fa1coa + 1-isotetradecanoyl-sn-glycerol 3-phosphate → CoA + 1,2-diisotetradecanoyl-sn-glycerol 3-phosphate  (cytosol)

125. isopentadecanoyl-glycerol-3-phosphate O-acyltransferase, EC 2.3.1.15
   Glycerol-3-phosphate + fa3coa → CoA + 1-isopentadecanoyl-sn-glycerol 3-phosphate  (cytosol)

126. isopentadecanoyl-1-acylglycerol-3-phosphate O-acyltransferase, EC 2.3.1.51
   fa3coa + 1-isopentadecanoyl-sn-glycerol 3-phosphate → CoA + 1,2-diisopentadecanoyl-sn-glycerol 3-phosphate  (cytosol)

127. anteisopentadecanoyl-glycerol-3-phosphate O-acyltransferase, EC 2.3.1.15
   Glycerol-3-phosphate + fa4coa → CoA + 1-anteisopentadecanoyl-sn-glycerol 3-phosphate  (cytosol)

128. anteisopentadecanoyl-1-acylglycerol-3-phosphate O-acyltransferase, EC 2.3.1.51
   fa4coa + 1-anteisopentadecanoyl-sn-glycerol 3-phosphate → CoA + 1,2-dianteisopentadecanoyl-sn-glycerol 3-phosphate  (cytosol)

129. isohexadecanoyl-glycerol-3-phosphate O-acyltransferase, EC 2.3.1.15
   Glycerol-3-phosphate + fa6coa → CoA + 1-isohexadecanoyl-sn-glycerol 3-phosphate  (cytosol)

130. isohexadecanoyl-1-acylglycerol-3-phosphate O-acyltransferase, EC 2.3.1.51
   fa6coa + 1-isohexadecanoyl-sn-glycerol 3-phosphate → CoA + 1,2-diisohexadecanoyl-sn-glycerol 3-phosphate  (cytosol)

131. fatty-acid-CoA ligase (octadecanoate transport via vectoral Co-A coupling), EC 6.2.1.3
   ATP + CoA + H+ + ocdca → PPi + AMP + strcoa  (cytosol)

132. stearoyl-1-acylglycerol-3-phosphate O-acyltransferase, EC 2.3.1.51
   strcoa + 1-octadecanoyl-sn-glycerol 3-phosphate → CoA + 1,2-dioctadecanoyl-sn-glycerol 3-phosphate  (cytosol)

133. fatty-acid-CoA ligase (hexadecenoate transport via vectoral Co-A coupling), EC 6.2.1.3
   ATP + CoA + H+ + hexadecenoate → PPi + AMP + Hexadecenoyl-CoA  (cytosol)

134. myristoyl-1-acylglycerol-3-phosphate O-acyltransferase, EC 2.3.1.51
   Myristoyl-CoA + 1-tetradecanoyl-sn-glycerol 3-phosphate → CoA + 1,2-ditetradecanoyl-sn-glycerol 3-phosphate  (cytosol)

135. fatty-acid-CoA ligase (octadecenoate transport via vectoral Co-A coupling), EC 6.2.1.3
   ATP + CoA + H+ + octadecenoate → PPi + AMP + Octadecenoyl-CoA  (cytosol)

136. Lysophospholipase L1 (2-acylglycerophosphotidate, n-C14:1) (periplasm), EC 3.1.1.5
   H2O + 1-tetradec-7-enoyl-sn-glycerol 3-phosphate → H+ + Glycerol-3-phosphate + tetradecenoate  (cytosol)

137. fatty-acid-CoA ligase (tetradecenoate transport via vectoral Co-A coupling), EC 6.2.1.3
   ATP + CoA + H+ + tetradecenoate → PPi + AMP + Tetradecenoyl-CoA  (cytosol)

138. 1-tetradecanoyl-sn-glycerol 3-phosphate O-acyltransferase (n-C12:0), EC 2.3.1.51
   Dodecanoyl-ACP + 1-dodecanoyl-sn-glycerol 3-phosphate → ACP + 1,2-didodecanoyl-sn-glycerol 3-phosphate  (cytosol)

139. Lysophospholipase L1 (2-acylglycerophosphotidate, n-C12:0) (periplasm), EC 3.1.1.5
   H2O + 1-dodecanoyl-sn-glycerol 3-phosphate → H+ + Glycerol-3-phosphate + ddca  (cytosol)

140. fatty-acid-CoA ligase (dodecanoate transport via vectoral Co-A coupling), EC 6.2.1.3
   ATP + CoA + H+ + ddca → PPi + AMP + Lauroyl-CoA  (cytosol)

141. 2-Methyl-3-oxopropanoate:NAD+ oxidoreductase (CoA-propanoylating), EC 1.2.1.27
   NAD + CoA + 3-Oxo-2-methylpropanoate → NADH + CO2 + Propionyl-CoA  (cytosol)

142. Glycerone phosphate phosphohydrolase (alkaline optimum), EC 3.1.3.1
   H2O + Glycerone-phosphate → Phosphate + H+ + Glycerone  (cytosol)

143. sn-Glycero-3-phospho-1-inositol glycerophosphohydrolase, EC 3.1.4.44, 3.1.4.46
   H2O + sn-glycero-3-Phospho-1-inositol → Glycerol-3-phosphate + L-Inositol  (cytosol)

144. 5-Methyltetrahyfrofolate:(acceptor) oxidoreductase, EC 1.5.1.20, 1.7.99.5
   5-10-Methylenetetrahydrofolate + FADH2 ⇌ FAD + 5-Methyltetrahydrofolate  (cytosol)

145. S-(5-deoxy-D-ribos-5-yl)-L-homocysteine homocysteine-lyase, EC 4.4.1.21
   H2O + S-Ribosylhomocysteine → D-Ribose + Homocysteine  (cytosol)

146. citrate hydro-lyase, EC 4.2.1.3
   Citrate ⇌ Isocitrate  (cytosol)

147. Lactose 6-phosphate galactohydrolase, EC 3.2.1.23
   H2O + Lactose-6-phosphate → Phosphate + H+ + LACT  (cytosol)

148. Lactose galactohydrolase, EC 3.2.1.108, 3.2.1.23
   H2O + LACT → D-Glucose + Galactose  (cytosol)

149. aldose-1-epimerase, EC 5.1.3.3
   beta D-Galactose ⇌ Galactose  (cytosol)

150. butanoate:NAD+ delta2-oxidoreductase, EC 1.3.1.31
   NADH + H+ + 2-Butenoate → NAD + Butyrate  (cytosol)

151. Isomaltose 6-alpha-D-glucanohydrolase, EC 3.2.1.10
   H2O + Brachiose → 2 D-Glucose  (cytosol)

152. Pyrimidine-5'-nucleotide phosphoribo(deoxyribo)hydrolase, EC 3.2.2.10
   H2O + Pyrimidine 5'-nucleotide → 3 H+ + ribose-5-phosphate + Pyrimidine  (cytosol)

153. Pyrimidine-nucleoside:orthophosphate alpha-D-ribosyltransferase, EC 2.4.2.2
   Phosphate + N-D-Ribosylpyrimidine ⇌ Pyrimidine + Ribose 1-phosphate  (cytosol)

154. Purine nucleoside:orthophosphate ribosyltransferase, EC 2.4.2.1
   Phosphate + H+ + Nebularine ⇌ Purine + Ribose 1-phosphate  (cytosol)

155. Shikimate:NADP+ 5-oxidoreductase, EC 1.1.1.25
   NADPH + H+ + 5-Dehydroshikimate → NADP + Shikimate  (cytosol)

156. Glutaryl-CoA:dihydrolipoamide S-succinyltransferase, EC 2.3.1.61
   Glutaryl-CoA + Dihydrolipoamide ⇌ CoA + S-Glutaryldihydrolipoamide  (cytosol)

157. 2-Acyl-sn-glycero-3-phosphocholine acylhydrolase, EC 3.1.1.5
   H2O + 3-Lysolecithin → Carboxylic acid + H+ + Glycerophosphocholine  (cytosol)

158. (R)-10-Hydroxystearate 10-hydro-lyase, EC 4.2.1.53
   H2O + Oleate → (R)-10-Hydroxystearate  (cytosol)

159. dTDPglucose 4-epimerase, EC 5.1.3.2
   dTDPglucose ⇌ dTDP-galactose  (cytosol)

160. 2-Acetolactate methylmutase, EC 5.4.99.3, 1.1.1.86
   2-Oxo-3-hydroxyisovalerate → ALCTT  (cytosol)

161. (S)-2-methylbutanoyl-CoA:enzyme N6-(dihydrolipoyl)lysine, EC 2.3.1.168
   Dihydrolipoamide + 2-Methylbutyryl-CoA ⇌ CoA + S-(2-Methylbutanoyl)-dihydrolipoamide  (cytosol)

162. Galactosylglycerol galactohydrolase, EC 3.2.1.23
   H2O + Galactosylglycerol → Glycerol + Galactose  (cytosol)

163. Digalactosylceramide galactohydrolase, EC 3.2.1.22
   H2O + Digalactosylceramide → Galactose + Cerebroside  (cytosol)

164. 3-methylbutanoyl-CoA:enzyme N6-(dihydrolipoyl)lysine, EC 2.3.1.168
   Dihydrolipoamide + Isovaleryl-CoA ⇌ CoA + S-(3-Methylbutanoyl)-dihydrolipoamide  (cytosol)

165. N-Acetylmuramoyl-Ala amidohydrolase, EC 3.5.1.28
   H2O + N-Acetylmuramoyl-Ala ⇌ L-Alanine + N-Acetyl-D-muramoate  (cytosol)

166. N-Acetylmuramoyl-Ala amidohydrolase, EC 3.5.1.28
   H2O + N-Acetylmuramoyl-Ala ⇌ L-Alanine + N-Acetylmuramate  (cytosol)

167. Trihexosylceramide N-acetylhexosaminohydrolase, EC 3.2.1.52
   H2O + Globoside → N-Acetyl-D-chondrosamine + Trihexosylceramide  (cytosol)

168. (S)-4-Amino-5-oxopentanoate:NADP+ 5-oxidoreductase, EC 1.2.1.41
   NADP + Phosphate + L-Glutamate1-semialdehyde ⇌ NADPH + L-Glutamyl 1-phosphate  (cytosol)

169. Glycodeoxycholate amidohydrolase, EC 3.5.1.24
   H2O + Glycodeoxycholate ⇌ Glycine + Deoxycholate  (cytosol)

170. thiazole phosphate synthesis (xylulose 5-phosphate), yeast-specific
   Glycine + H+ + L-Cysteine + D-Xylulose5-phosphate + O-Acetyl-L-homoserine → 3 H2O + CO2 + NH3 + Pyruvate + Acetate + GABA + 4-Methyl-5--2-phosphoethyl-thiazole  (cytosol)

171. Taurodeoxycholate amidohydrolase, EC 3.5.1.24
   H2O + Taurodeoxycholate ⇌ Taurine + Deoxycholate  (cytosol)

172. 1-(1-Alkenyl)-sn-glycero-3-phosphocholine acylhydrolase, EC 3.1.1.5
   H2O + 1-Alkenylglycerophosphocholine → H+ + Glycerophosphocholine + Alkenate  (cytosol)

173. ATP:L-methione S-adenosyltransferase, EC 2.5.1.6
   H2O + ATP + Selenomethionine ⇌ Phosphate + PPi + Se-Adenosylselenomethionine  (cytosol)

174. rxn03282, EC 1.1.1.1
   NAD + 5beta-Cholestane-3alpha,7alpha,26-triol ⇌ NADH + H+ + 3alpha,7alpha-Dihydroxy-5beta-cholestan-26-al  (cytosol)

175. Selenocystathionine Lysteine-lyase (deaminating), EC 4.4.1.1
   H2O + Selenocystathionine ⇌ NH3 + 2-Oxobutyrate + Selenocysteine  (cytosol)

176. Se-Adenosylselenohomocysteine hydrolase, EC 3.3.1.1
   H2O + Se-Adenosylselenohomocysteine ⇌ Adenosine + Selenohomocysteine  (cytosol)

177. Bilirubin beta-diglucuronide glucuronosohydrolase, EC 3.2.1.31
   2 H2O + 4 H+ + Bilirubin-bisglucuronoside → 2 Glucuronate + D-Urobilinogen  (cytosol)

178. Bilirubin beta-diglucuronide glucuronosohydrolase, EC 1.-.-.-, 3.2.1.31
   2 H2O + 6 H+ + Bilirubin-bisglucuronoside + Donor ⇌ 2 Glucuronate + D-Urobilinogen + Oxidized donor  (cytosol)

179. Undecaprenyl-diphospho-N-acetylmuramoyl-(N-acetylglucosamine)-, EC 6.3.1.2
   ATP + NH3 + Undecaprenyl-diphospho-N-acetylmuramoyl--N-acetylglucosamine-L-ala-D-glu-meso-2-6-diaminopimeloyl-D-ala-D-ala → ADP + Phosphate + H+ + Undecaprenyl-diphospho-N-acetylmuramoyl-(N-acetylglucosamine)-L-alanyl-D-glutaminyl-meso-2,6-diaminopimeloyl-D-alanyl-D-alanine  (cytosol)

180. Gal-beta1->3GalNAc-beta1->4Gal-beta1->4Glc-beta1->1'Cer, EC 3.2.1.23
   H2O + GA1 → Galactose + GA2  (cytosol)

181. beta-D-Galactosyl-1,4-beta-D-glucosylceramide, EC 3.2.1.52
   H2O + GA2 → N-Acetyl-D-chondrosamine + LacCer  (cytosol)

182. Acylneuraminyl hydrolase, EC 3.2.1.18
   H2O + GQ1 → Neu5Ac + GT1b  (cytosol)

183. rxn03467, EC 3.2.1.18
   H2O + GT1b → Neu5Ac + GD1b  (cytosol)

184. rxn03548, EC 1.1.1.1
   trans-3-Chloro-2-propene-1-ol → 2 H+ + 3-Chloroallyl aldehyde  (cytosol)

185. rxn03549, EC 1.1.1.1
   cis-3-Chloro-2-propene-1-ol → 2 H+ + 3-Chloroallyl aldehyde  (cytosol)

186. trans-hexaprenyltranstransferase, EC 2.5.1.30
   Isopentenyldiphosphate + all-trans-Hexaprenyl diphosphate → PPi + all-trans-Heptaprenyl diphosphate  (cytosol)

187. rxn12008, EC 2.5.1.-
   Isopentenyldiphosphate + all-trans-Heptaprenyl diphosphate → PPi + Farnesylfarnesylgeraniol  (cytosol)

188. (E)-octaprenyl-diphosphate:isopentenyl-diphosphate, EC 2.5.1.11
   Isopentenyldiphosphate + Farnesylfarnesylgeraniol → PPi + Solanesyl diphosphate  (cytosol)

189. (E)-nonaprenyl-diphosphate:isopentenyl-diphosphatenonaprenyltranstransferase, EC 2.5.1.-
   Isopentenyldiphosphate + Solanesyl diphosphate → PPi + all trans Decaprenyl diphosphate  (cytosol)

190. di-trans,poly-cis-decaprenyl-diphosphate:isopentenyl-diphosphate, EC 2.5.1.31
   Isopentenyldiphosphate + all trans Decaprenyl diphosphate → PPi + Bactoprenyl diphosphate  (cytosol)

191. murein polymerizing transglycosylase 2 (three linked units)
   Undecaprenyl-diphospho-N-acetylmuramoyl--N-acetylglucosamine-L-ala-D-glu-meso-2-6-diaminopimeloyl-D-ala-D-ala + two linked disacharide pentapeptide murein units (uncrosslinked, middle of chain) ⇌ Bactoprenyl diphosphate + three linked disacharide pentapeptide murein units (uncrosslinked, middle of chain)  (cytosol)

192. murein crosslinking transpeptidase 1A:(A2pm->D-ala) (periplasm)
   three linked disacharide pentapeptide murein units (uncrosslinked, middle of chain) ⇌ 2 D-Alanine + three disacharide linked murein units (pentapeptide crosslinked tetrapeptide (A2pm->D-ala) tetrapeptide corsslinked tetrapeptide (A2pm->D-ala)) (middle of chain)  (cytosol)